communityA_1313290_3_modelXA_1000569_4_model (LuisSoares/MMinte): Reactions with no subsystem (part 6 of 12)
Organism: Erysipelothrix rhusiopathiae SY1027
1714 reactions and 1170 genes.

685. Lysophospholipase L2 2 acylglycerophosphoglycerol n C14 1 (modelA_rxn08847_c0)
   H2O + 2 Acyl sn glycero 3 phosphoglycerol tetradec 7 enoyl -> H + Glycerophosphoglycerol + tetradecenoate  (cytosol_0)
   Genes: RefSeq.1313290.3.CP005079.CDS.1477822.1478649.fwd or (fig|1313290.3.peg.1542) or RefSeq.1313290.3.CP005079.CDS.1031249.1032103.rev or (fig|1313290.3.peg.1090) or RefSeq.1313290.3.CP005079.CDS.779614.780420.rev or (fig|1313290.3.peg.828)

686. nitrite NADP oxidoreductase (modelA_rxn00572_c0)
   H2O + NADP + Nitrite <-> NADPH + H + Nitrate  (cytosol_0)
   Genes: fig|1313290.3.peg.1362

687. ATP R mevalonate 5 phosphotransferase (modelA_rxn01607_c0)
   ATP + Mevalonic acid <-> ADP + H + 5 phosphomevalonate  (cytosol_0)
   Genes: (fig|1313290.3.peg.1191) or RefSeq.1313290.3.CP005079.CDS.1132920.1133867.rev

688. ATP R 5 phosphomevalonate phosphotransferase (modelA_rxn02322_c0)
   ATP + H + 5 phosphomevalonate <-> ADP + 5 diphosphomevalonate  (cytosol_0)
   Genes: RefSeq.1313290.3.CP005079.CDS.1130956.1131990.rev or (fig|1313290.3.peg.1189)

689. ATP R 5 diphosphomevalonate carboxy lyase adding ATP isopentenyl diphosphate forming (modelA_rxn00829_c0)
   ATP + 5 diphosphomevalonate -> ADP + Phosphate + CO2 + Isopentenyldiphosphate  (cytosol_0)
   Genes: RefSeq.1313290.3.CP005079.CDS.1131977.1132927.rev or (fig|1313290.3.peg.1190)

690. Isopentenyl diphosphate delta3 delta2 isomerase (modelA_rxn00830_c0)
   Isopentenyldiphosphate <-> DMAPP  (cytosol_0)
   Genes: fig|1313290.3.peg.1188

691. dimethylallyl diphosphate leachianone G 2 dimethylallyltransferase (modelA_rxn14090_c0)
   DMAPP + Leachianone G <-> PPi + H + Sophoraflavanone G  (cytosol_0)
   Genes: fig|1313290.3.peg.1400

692. GPPSYN RXN (modelA_rxn01213_c0)
   Isopentenyldiphosphate + DMAPP -> PPi + H + Geranyldiphosphate  (cytosol_0)
   Genes: unknown genes and (fig|1313290.3.peg.453)

693. Geranyl diphosphate isopentenyl diphosphate geranyltrans transferase (modelA_rxn01466_c0)
   Isopentenyldiphosphate + Geranyldiphosphate -> PPi + H + Farnesyldiphosphate  (cytosol_0)
   Genes: unknown genes and (fig|1313290.3.peg.453)) or (fig|1313290.3.peg.453)

694. Farnesyl diphosphate Isopentenyl diphosphate farnesyl cistransferase (modelA_rxn03843_c0)
   Isopentenyldiphosphate + Farnesyldiphosphate -> PPi + H + trans trans cis Geranylgeranyl diphosphate  (cytosol_0)
   Genes: fig|1313290.3.peg.194

695. 2E 6E farnesyl diphosphate isopentenyl diphosphate farnesyltranstransferase adding 3 isopentenyl units (modelA_rxn13477_c0)
   3 Isopentenyldiphosphate + Farnesyldiphosphate -> 3 PPi + 3 H + all trans Hexaprenyl diphosphate  (cytosol_0)
   Genes: unknown gene

696. R05612 (modelA_rxn03891_c0)
   Isopentenyldiphosphate + all trans Hexaprenyl diphosphate -> PPi + H + all trans Heptaprenyl diphosphate  (cytosol_0)
   Genes: unknown gene

697. R05611 (modelA_rxn12008_c0)
   Isopentenyldiphosphate + all trans Heptaprenyl diphosphate -> PPi + H + Farnesylfarnesylgeraniol  (cytosol_0)
   Genes: unknown gene

698. Carbon dioxide ammonia ligase ADP forming carbamate phosphorylating (modelA_rxn00113_c0)
   H2O + 2 ATP + CO2 + NH3 <-> 2 ADP + Phosphate + 3 H + Carbamoylphosphate  (cytosol_0)
   Genes: fig|1313290.3.peg.1303

699. carbamoyl phosphate N2 acetyl L ornithine carbamoyltransferase (modelA_rxn05012_c0)
   Carbamoylphosphate + N Acetylornithine -> Phosphate + H + N Acetyl L citrulline  (cytosol_0)
   Genes: (fig|1313290.3.peg.1245) or RefSeq.1313290.3.CP005079.CDS.1181766.1183745.rev

700. ATP carbamate phosphotransferase (modelA_rxn00114_c0)
   ATP + CO2 + NH3 <-> ADP + 2 H + Carbamoylphosphate  (cytosol_0)
   Genes: fig|1313290.3.peg.357

701. 2 naphthylmethanol NAD oxidoreductase (modelA_rxn04736_c0)
   NAD + 2 Naphthylmethanol <-> NADH + H + 2 Naphthaldehyde  (cytosol_0)
   Genes: (fig|1313290.3.peg.1319) or (fig|1313290.3.peg.997) or (fig|1313290.3.peg.996) or (fig|1313290.3.peg.995)

702. Arbutin 6 phosphate glucohydrolase (modelA_rxn03481_c0)
   H2O + Arbutin 6P -> Quinol + beta D Glucose 6 phosphate  (cytosol_0)
   Genes: (RefSeq.1313290.3.CP005079.CDS.1729576.1730883.fwd or RefSeq.1313290.3.CP005079.CDS.1730855.1730956.fwd or (fig|1313290.3.peg.1800)) or (RefSeq.1313290.3.CP005079.CDS.1729576.1730883.fwd or RefSeq.1313290.3.CP005079.CDS.1730855.1730956.fwd or (fig|1313290.3.peg.1800))

703. primary (modelA_rxn05871_c0)
   NAD + 1 Alcohol <-> NADH + H + RCHO  (cytosol_0)
   Genes: (fig|1313290.3.peg.1319) or (fig|1313290.3.peg.997) or (fig|1313290.3.peg.996) or (fig|1313290.3.peg.995)

704. myo inositol hexakisphosphate 4 phosphohydrolase (modelA_rxn02418_c0)
   H2O + Phytate <-> Phosphate + H + Inositol 1 2 3 5 6 pentakisphosphate  (cytosol_0)
   Genes: fig|1313290.3.peg.1229

705. UDPglucosamine 4 epimerase (modelA_rxn02737_c0)
   UDP glucosamine <-> UDP galactosamine  (cytosol_0)
   Genes: RefSeq.1313290.3.CP005079.CDS.948923.949936.rev or (fig|1313290.3.peg.1017)

706. 1D myo Inositol 4 phosphate phosphohydrolase (modelA_rxn00882_c0)
   H2O + Inositol 4 phosphate -> Phosphate + L Inositol  (cytosol_0)
   Genes: (fig|1313290.3.peg.1540) or (fig|1313290.3.peg.1541)

707. 6 phospho beta glucosidase (modelA_rxn09992_c0)
   H2O + Salicin 6P -> D glucose 6 phosphate + Saligenin  (cytosol_0)
   Genes: RefSeq.1313290.3.CP005079.CDS.1729576.1730883.fwd or RefSeq.1313290.3.CP005079.CDS.1730855.1730956.fwd or (fig|1313290.3.peg.1800)

708. O phospho L serine phosphohydrolase (modelA_rxn00420_c0)
   H2O + phosphoserine -> Phosphate + L Serine  (cytosol_0)
   Genes: fig|1313290.3.peg.1229

709. 3 Mercaptolactate NAD oxidoreductase (modelA_rxn02228_c0)
   NAD + 3 Mercaptolactate <-> NADH + H + Mercaptopyruvate  (cytosol_0)
   Genes: RefSeq.1313290.3.CP005079.CDS.1407843.1408784.fwd or (fig|1313290.3.peg.1472)

710. ATP erythritol 4 phosphotransferase (modelA_rxn01754_c0)
   ATP + Phycite <-> ADP + D Erythritol 4 phosphate  (cytosol_0)
   Genes: RefSeq.1313290.3.CP005079.CDS.1527326.1528816.fwd or (fig|1313290.3.peg.1593)

711. sucrose glucohydrolase (modelA_rxn00575_c0)
   H2O + Sucrose -> D Glucose + D Fructose  (cytosol_0)
   Genes: (fig|1313290.3.peg.1639) or RefSeq.1313290.3.CP005079.CDS.1577896.1580574.fwd

712. R06063 (modelA_rxn04132_c0)
   H2O + 5 Hydroxyisourate -> CO2 + H + R Allantoin  (cytosol_0)
   Genes: unknown gene

713. ATP viomycin O phosphotransferase (modelA_rxn02576_c0)
   ATP + Viomycin <-> ADP + H + O Phosphoviomycin  (cytosol_0)
   Genes: RefSeq.1313290.3.CP005079.CDS.538627.538995.rev or (fig|1313290.3.peg.546)

714. Penicillin hydrolase (modelA_rxn07099_c0)
   H2O + Penam <-> H + Penicilloic acid  (cytosol_0)
   Genes: RefSeq_._1313290_._3_._CP005079_._CDS_._1359338_._1360357_._rev

715. Acetoacetate CoA ligase AMP forming (modelA_rxn00988_c0)
   ATP + CoA + Acetoacetate -> PPi + AMP + H + Acetoacetyl CoA  (cytosol_0)
   Genes: (fig|1313290.3.peg.1604) and unknown gene

716. anteisopentadecanoyl Diacylglycerol kinase (modelA_rxn10257_c0)
   ATP + 1 2 Dianteisopentadecanoyl sn glycerol <-> ADP + 1 2 dianteisopentadecanoyl sn glycerol 3 phosphate  (cytosol_0)
   Genes: RefSeq.1313290.3.CP005079.CDS.538627.538995.rev or (fig|1313290.3.peg.546)

717. ATP pantothenate 4 phosphotransferase (modelA_rxn12510_c0)
   ATP + PAN <-> ADP + H + 4 phosphopantothenate  (cytosol_0)
   Genes: (fig|1313290.3.peg.1585) or (fig|1313290.3.peg.1517)

718. ATP GTP 3 diphosphotransferase (modelA_rxn00303_c0)
   ATP + GTP <-> AMP + 2 H + Guanosine 5 triphosphate 3 diphosphate  (cytosol_0)
   Genes: (fig|1313290.3.peg.133) or (fig|1313290.3.peg.1441)

719. guanosine 3 diphosphate 5 triphosphate 5 phosphohydrolase (modelA_rxn02449_c0)
   H2O + Guanosine 5 triphosphate 3 diphosphate -> Phosphate + H + Guanosine 3 5 bisdiphosphate  (cytosol_0)
   Genes: RefSeq_._1313290_._3_._CP005079_._CDS_._135901_._136479_._fwd

720. guanosine 3 5 bisdiphosphate 3 diphosphohydrolase (modelA_rxn00242_c0)
   H2O + Guanosine 3 5 bisdiphosphate -> PPi + GDP  (cytosol_0)
   Genes: fig|1313290.3.peg.133

721. DLACTDEHYDROGFAD RXNcmetaexpCPD 9956 (modelA_rxn08783_c0)
   D Lactate + Ubiquinone 8 -> Pyruvate + Ubiquinol 8  (cytosol_0)
   Genes: (fig|1313290.3.peg.302) or (fig|1313290.3.peg.1098) or (fig|1313290.3.peg.1451) or RefSeq.1313290.3.CP005079.CDS.1379907.1380890.rev or RefSeq.1313290.3.CP005079.CDS.1039703.1040695.rev

722. L ribulose 5 phosphate 3 epimerase (modelA_rxn02321_c0)
   L ribulose 5 phosphate <-> L Xylulose 5 phosphate  (cytosol_0)
   Genes: RefSeq.1313290.3.CP005079.CDS.651485.652468.rev or (fig|1313290.3.peg.675)

723. dihydronicotinamide adenine dinucleotide coenzyme Q reductase (modelA_rxn08975_c0)
   NADH + H + Ubiquinone 8 -> NAD + Ubiquinol 8  (cytosol_0)
   Genes: fig|1313290.3.peg.516

724. Thiamin hydrolase (modelA_rxn01537_c0)
   H2O + Thiamin -> H + Toxopyrimidine + 4 Methyl 5 2 hydroxyethyl thiazole  (cytosol_0)
   Genes: RefSeq.1313290.3.CP005079.CDS.770536.771258.fwd or (fig|1313290.3.peg.818)

725. Coproporphyrinogen oxygen oxidoreductasedecarboxylating (modelA_rxn02303_c0)
   O2 + 2 H + CoproporphyrinogenIII <-> 2 H2O + 2 CO2 + ProtoporphyrinogenIX  (cytosol_0)
   Genes: fig|1313290.3.peg.80

726. Lysophospholipase L2 2 acylglycerophosphoethanolamine n C14 1 (modelA_rxn08840_c0)
   H2O + 2 Acyl sn glycero 3 phosphoethanolamine tetradec 7 enoyl -> H + Glycerophosphoethanolamine + tetradecenoate  (cytosol_0)
   Genes: RefSeq.1313290.3.CP005079.CDS.1477822.1478649.fwd or (fig|1313290.3.peg.1542) or RefSeq.1313290.3.CP005079.CDS.1031249.1032103.rev or (fig|1313290.3.peg.1090) or RefSeq.1313290.3.CP005079.CDS.779614.780420.rev or (fig|1313290.3.peg.828)

727. S 2 Amino 6 oxohexanoate hydro lyase spontaneous (modelA_rxn01664_c0)
   2 Aminoadipate 6 semialdehyde -> H2O + H + delta1 Piperideine 6 L carboxylate  (cytosol_0)
   Genes: RefSeq_._1313290_._3_._CP005079_._CDS_._1540700_._1541485_._rev

728. ATP protein L histidine Npi phosphotransferase (modelA_rxn06197_c0)
   ATP + Protein histidine <-> ADP + H + Protein N pros phosphohistidine  (cytosol_0)
   Genes: fig|1313290.3.peg.491

729. violaxanthin neoxanthin isomerase epoxide opening (modelA_rxn04757_c0)
   Violaxanthin <-> Neoxanthin  (cytosol_0)
   Genes: (fig|1313290.3.peg.24) or (fig|1313290.3.peg.48) or RefSeq.1313290.3.CP005079.CDS.21946.22248.rev or (fig|1313290.3.peg.25)

730. Z phenylacetaldehyde oxime hydro lyase (modelA_rxn07454_c0)
   Z Phenylacetaldehyde oxime <-> H2O + Benzyl cyanide  (cytosol_0)
   Genes: (fig|1313290.3.peg.206) or RefSeq.1313290.3.CP005079.CDS.195506.196474.fwd or (fig|1313290.3.peg.207) or RefSeq.1313290.3.CP005079.CDS.195346.195516.fwd or RefSeq.1313290.3.CP005079.CDS.1378040.1379110.fwd or (fig|1313290.3.peg.1449)

731. FACOAL140ISO (modelA_rxn05247_c0)
   ATP + CoA + fa1 -> PPi + AMP + fa1coa  (cytosol_0)
   Genes: fig|1313290.3.peg.1604

732. cellobiose glucohydrolase (modelA_rxn00222_c0)
   H2O + CELB -> 2 D Glucose  (cytosol_0)
   Genes: RefSeq.1313290.3.CP005079.CDS.1580561.1581952.fwd or (fig|1313290.3.peg.1640)

733. S Malate NADP oxidoreductaseoxaloacetate decarboxylating (modelA_rxn00161_c0)
   NADP + L Malate -> NADPH + CO2 + Pyruvate  (cytosol_0)
   Genes: fig|1313290.3.peg.284

734. Phenylacetaldehyde NAD oxidoreductase (modelA_rxn01840_c0)
   H2O + NAD + alpha Tolualdehyde <-> NADH + H + PACT  (cytosol_0)
   Genes: RefSeq_._1313290_._3_._CP005079_._CDS_._1364742_._1365974_._fwd

735. R04318 (modelA_rxn11599_c0)
   H + Benzylpenicilloic acid <-> H2O + Penicillin G  (cytosol_0)
   Genes: RefSeq_._1313290_._3_._CP005079_._CDS_._1359338_._1360357_._rev

736. 2 Phosphoglycolate phosphohydrolase (modelA_rxn00980_c0)
   H2O + 2 Phosphoglycolate -> Phosphate + Glycolate  (cytosol_0)
   Genes: (fig|1313290.3.peg.43) or RefSeq.1313290.3.CP005079.CDS.41663.42307.fwd

737. chitobiose N acetylglucosaminohydrolase (modelA_rxn00016_c0)
   H2O + Chitobiose -> 2 N Acetyl D glucosamine  (cytosol_0)
   Genes: (fig|1313290.3.peg.292) or (fig|1313290.3.peg.1626)

738. trichloroethanol NAD oxidoreductase (modelA_rxn04908_c0)
   NADH + H + Chloral hydrate <-> H2O + NAD + Trichloroethanol  (cytosol_0)
   Genes: (fig|1313290.3.peg.1319) or (fig|1313290.3.peg.997) or (fig|1313290.3.peg.996) or (fig|1313290.3.peg.995)

739. Acyl CoA retinol O acyltransferase (modelA_rxn06160_c0)
   Retinol + Acyl CoA <-> CoA + H + Retinyl ester  (cytosol_0)
   Genes: RefSeq.1313290.3.CP005079.CDS.1530849.1531829.rev or (fig|1313290.3.peg.1595)

740. 2 3 Cyclic AMP 3 nucleotidohydrolase (modelA_rxn02521_c0)
   H2O + 2 3 Cyclic AMP -> H + 3 AMP  (cytosol_0)
   Genes: fig|1313290.3.peg.13

741. R07678 (modelA_rxn07493_c0)
   Phosphate + H + GDP L galactose <-> GDP + L Galactose 1 phosphate  (cytosol_0)
   Genes: fig|1313290.3.peg.54

742. 2 mercaptoethanesulfonate acetoacetate NADP oxidoreductase decarboxylating (modelA_rxn03979_c0)
   NADP + Acetoacetate + CoM <-> NADPH + CO2 + 2 Oxopropyl CoM  (cytosol_0)
   Genes: RefSeq_._1313290_._3_._CP005079_._CDS_._894680_._895558_._rev or RefSeq_._1313290_._3_._CP005079_._CDS_._1143793_._1144728_._rev

743. 5 6 Dihydrouracil amidohydrolase (modelA_rxn01626_c0)
   H2O + Hydrouracil -> H + 3 Ureidopropanoate  (cytosol_0)
   Genes: RefSeq_._1313290_._3_._CP005079_._CDS_._1359338_._1360357_._rev

744. Protein L serine epimerase (modelA_rxn06870_c0)
   Protein serine <-> Protein D serine  (cytosol_0)
   Genes: RefSeq.1313290.3.CP005079.CDS.671390.672139.rev or (fig|1313290.3.peg.696)

745. 2 3 Cyclic GMP 3 nucleotidohydrolase (modelA_rxn03483_c0)
   H2O + 2 3 Cyclic GMP -> H + Gp  (cytosol_0)
   Genes: fig|1313290.3.peg.13

746. 4 Carboxymuconolactone carboxy lyase (modelA_rxn02483_c0)
   H + 4 Carboxymuconolactone -> CO2 + 3 oxoadipate enol lactone  (cytosol_0)
   Genes: fig|1313290.3.peg.994

747. 4 Aminobutyraldehyde NAD oxidoreductase (modelA_rxn01459_c0)
   H2O + NADP + 4 Aminobutanal -> NADPH + 2 H + GABA  (cytosol_0)
   Genes: RefSeq.1313290.3.CP005079.CDS.1262299.1263657.rev or (fig|1313290.3.peg.1334)

748. FACOAL170ISO (modelA_rxn05252_c0)
   ATP + CoA + fa11 -> PPi + AMP + fa11coa  (cytosol_0)
   Genes: fig|1313290.3.peg.1604

749. 3 indol 3 ylpyruvate carboxy lyase 2 indol 3 ylacetaldehyde forming (modelA_rxn01450_c0)
   H + Indolepyruvate -> CO2 + Indoleacetaldehyde  (cytosol_0)
   Genes: RefSeq_._1313290_._3_._CP005079_._CDS_._1118479_._1119903_._fwd

750. R02618 (modelA_rxn01905_c0)
   H2O + NAD + 3 Sulfinoalanine <-> NADH + NH3 + H + 3 Sulfinopyruvate  (cytosol_0)
   Genes: fig|1313290.3.peg.977

751. hydroxycinnamoyl CoA anthocyanidin 3 5 diglucoside 5 O glucoside 6 O hydroxycinnamoyltransferase (modelA_rxn07673_c0)
   4 Coumaroyl CoA + Delphin <-> CoA + Delphinidin 3 O beta D glucoside 5 O 6 coumaroyl beta D glucoside  (cytosol_0)
   Genes: fig|1313290.3.peg.1327

752. retinol NAD oxidoreductase (modelA_rxn01530_c0)
   NAD + Retinol <-> NADH + H + Retinal  (cytosol_0)
   Genes: (fig|1313290.3.peg.1319) or (fig|1313290.3.peg.997) or (fig|1313290.3.peg.996) or (fig|1313290.3.peg.995)

753. 4 Aminobenzoate carboxy lyase (modelA_rxn01356_c0)
   H + ABEE <-> CO2 + Aniline  (cytosol_0)
   Genes: RefSeq_._1313290_._3_._CP005079_._CDS_._1118479_._1119903_._fwd

754. 2 Aminobenzoate carboxy lyase (modelA_rxn00731_c0)
   H + Anthranilate <-> CO2 + Aniline  (cytosol_0)
   Genes: RefSeq_._1313290_._3_._CP005079_._CDS_._1118479_._1119903_._fwd

755. Glycerol 1 2 cyclic phosphate 2 glycerophosphohydrolase (modelA_rxn11961_c0)
   H2O + Glycerol 1 2 cyclic phosphate <-> DL Glyceryl 1 phosphate  (cytosol_0)
   Genes: RefSeq_._1313290_._3_._CP005079_._CDS_._1505998_._1506447_._rev

756. CMP N acetylneuraminate alpha N acetylneuraminyl 2 3 beta D galactoside alpha 2 8 N acetylneuraminyltransferase (modelA_rxn06728_c0)
   CMP N acetylneuraminate + alpha N Acetylneuraminyl 2 3 beta D galactosyl R <-> CMP + H + alpha N Acetylneuraminyl 2 8 alpha N acetylneuraminyl 2 3 beta D galactosyl R  (cytosol_0)
   Genes: fig|1313290.3.peg.453

757. Lysophospholipase L1 2 acylglycerophosphoethanolamine n C18 0 periplasm (modelA_rxn08808_c0)
   H2O + H + L 2 Lysophosphatidylethanolamine -> Glycerophosphoethanolamine + ocdca  (cytosol_0)
   Genes: RefSeq.1313290.3.CP005079.CDS.1477822.1478649.fwd or (fig|1313290.3.peg.1542) or RefSeq.1313290.3.CP005079.CDS.1031249.1032103.rev or (fig|1313290.3.peg.1090) or RefSeq.1313290.3.CP005079.CDS.779614.780420.rev or (fig|1313290.3.peg.828)

758. 1 hydroxymethylnaphthalene NAD oxidoreductase (modelA_rxn04726_c0)
   NAD + 1 Naphthalenemethanol <-> NADH + H + 1 Naphthaldehyde  (cytosol_0)
   Genes: (fig|1313290.3.peg.1319) or (fig|1313290.3.peg.997) or (fig|1313290.3.peg.996) or (fig|1313290.3.peg.995)

759. 4 aminobutanal NAD 1 oxidoreductase (modelA_rxn01851_c0)
   H2O + NAD + 4 Aminobutanal -> NADH + 2 H + GABA  (cytosol_0)
   Genes: RefSeq.1313290.3.CP005079.CDS.1262299.1263657.rev or (fig|1313290.3.peg.1334)

760. 2 phenyl 1 3 propanediol monocarbamate NAD oxidoreductase (modelA_rxn11834_c0)
   NAD + 2 Phenyl 1 3 propanediol monocarbamate <-> NADH + H + 3 Carbamoyl 2 phenylpropionaldehyde  (cytosol_0)
   Genes: (fig|1313290.3.peg.1319) or (fig|1313290.3.peg.997) or (fig|1313290.3.peg.996) or (fig|1313290.3.peg.995)

761. S Methyl 3 phospho 1 thio D glycerate phosphohydrolase (modelA_rxn03002_c0)
   H2O + S Methyl 3 phospho 1 thio D glycerate <-> Phosphate + H + S Methyl 1 thio D glycerate  (cytosol_0)
   Genes: (fig|1313290.3.peg.43) or RefSeq.1313290.3.CP005079.CDS.41663.42307.fwd

762. Pantoate NADP 2 oxidoreductase (modelA_rxn01790_c0)
   NADP + Pantoate <-> NADPH + H + 2 Dehydropantoate  (cytosol_0)
   Genes: (RefSeq.1313290.3.CP005079.CDS.899725.900660.fwd or (fig|1313290.3.peg.965)) or (RefSeq.1313290.3.CP005079.CDS.899725.900660.fwd or (fig|1313290.3.peg.965))

763. ATP NAD 2 phosphotransferase (modelA_rxn00077_c0)
   ATP + NAD <-> NADP + ADP + H  (cytosol_0)
   Genes: fig|1313290.3.peg.1395

764. Lysolecithin 2 3 acylmutase (modelA_rxn02391_c0)
   3 Lysolecithin <-> 2 Lysolecithin  (cytosol_0)
   Genes: RefSeq.1313290.3.CP005079.CDS.1444953.1446275.fwd or (fig|1313290.3.peg.1509)

765. FACOAL150ISO (modelA_rxn05249_c0)
   ATP + CoA + fa3 -> PPi + AMP + fa3coa  (cytosol_0)
   Genes: fig|1313290.3.peg.1604

766. 3 Hydroxy 2 methylpropanoate NAD oxidoreductase (modelA_rxn01480_c0)
   NAD + 3 Hydroxyisobutyrate <-> NADH + H + 3 Oxo 2 methylpropanoate  (cytosol_0)
   Genes: RefSeq_._1313290_._3_._CP005079_._CDS_._77828_._78679_._rev or RefSeq_._1313290_._3_._CP005079_._CDS_._77828_._78679_._rev

767. Dihydrolipoamide NAD oxidoreductase (modelA_rxn01241_c0)
   NAD + Dihydrolipoamide <-> NADH + H + Lipoamide  (cytosol_0)
   Genes: (RefSeq.1313290.3.CP005079.CDS.997922.999328.rev or RefSeq.1313290.3.CP005079.CDS.27690.29096.fwd) or ((fig|1313290.3.peg.1062) or (fig|1313290.3.peg.32)) or (fig|1313290.3.peg.1559)

768. Lysophospholipase L2 2 acylglycerophosphotidate n C14 1 (modelA_rxn08819_c0)
   H2O + 2 tetradec 7 enoyl sn glycerol 3 phosphate -> 2 H + Glycerol 3 phosphate + tetradecenoate  (cytosol_0)
   Genes: RefSeq.1313290.3.CP005079.CDS.1477822.1478649.fwd or (fig|1313290.3.peg.1542) or RefSeq.1313290.3.CP005079.CDS.1031249.1032103.rev or (fig|1313290.3.peg.1090) or RefSeq.1313290.3.CP005079.CDS.779614.780420.rev or (fig|1313290.3.peg.828)

769. biuret amidohydrolase (modelA_rxn03849_c0)
   H2O + Biuret <-> NH3 + Allophanate  (cytosol_0)
   Genes: (fig|1313290.3.peg.164) or RefSeq.1313290.3.CP005079.CDS.157334.157906.rev

770. Precorrin 8X 11 12 methylmutase (modelA_rxn03512_c0)
   3 H + Precorrin 8 <-> Hydrogenobyrinate  (cytosol_0)
   Genes: RefSeq_._1313290_._3_._CP005079_._CDS_._1183848_._1185515_._rev

771. L Arabitol NADP 1 oxidoreductase (modelA_rxn01291_c0)
   NADP + L Lyxitol <-> NADPH + H + L Arabinose  (cytosol_0)
   Genes: (fig|1313290.3.peg.268) or (fig|1313290.3.peg.1454)

772. L Arabinose aldose ketose isomerase (modelA_rxn01292_c0)
   L Arabinose <-> L Ribulose  (cytosol_0)
   Genes: RefSeq.1313290.3.CP005079.CDS.1583772.1584734.fwd or (fig|1313290.3.peg.1643)

773. acyl CoA pseudotropine O acyltransferase (modelA_rxn14300_c0)
   Pseudotropine + Acyl CoA <-> CoA + H + O Acylpseudotropine  (cytosol_0)
   Genes: (fig|1313290.3.peg.1060) or RefSeq.1313290.3.CP005079.CDS.995964.996860.rev

774. diacylglycerol kinase n C12 0 (modelA_rxn08294_c0)
   ATP + 1 2 Diacyl sn glycerol didodecanoyl <-> ADP + 1 2 didodecanoyl sn glycerol 3 phosphate  (cytosol_0)
   Genes: RefSeq.1313290.3.CP005079.CDS.538627.538995.rev or (fig|1313290.3.peg.546)

775. hydroxycinnamoyl CoA anthocyanidin 3 5 diglucoside 5 O glucoside 6 O hydroxycinnamoyltransferase (modelA_rxn07720_c0)
   Caffeoyl CoA + Pelargonin <-> CoA + Pelargonidin 3 glucoside 5 caffeoylglucoside  (cytosol_0)
   Genes: fig|1313290.3.peg.1327

776. L Gulono 1 4 lactone lactonohydrolase (modelA_rxn02100_c0)
   H2O + L Gulonolactone <-> H + Gulonate  (cytosol_0)
   Genes: RefSeq_._1313290_._3_._CP005079_._CDS_._1304269_._1304817_._rev

777. N2 succinyl L arginine iminohydrolase decarboxylating (modelA_rxn02927_c0)
   2 H2O + 2 H + N2 Succinyl L arginine -> CO2 + 2 NH3 + N2 Succinyl L ornithine  (cytosol_0)
   Genes: RefSeq.1313290.3.CP005079.CDS.353656.354876.fwd or (fig|1313290.3.peg.355)

778. 5 deoxy 5 fluorocytidine aminohydrolase (modelA_rxn11749_c0)
   H2O + H + 5 Deoxy 5 fluorocytidine <-> NH3 + Doxifluridine  (cytosol_0)
   Genes: fig|1313290.3.peg.1316

779. 6 phospho beta D glucosyl 1 4 D glucose 6 phosphoglucohydrolase (modelA_rxn00608_c0)
   H2O + cellobiose 6 phoshate -> D Glucose + D glucose 6 phosphate  (cytosol_0)
   Genes: (RefSeq.1313290.3.CP005079.CDS.1729576.1730883.fwd or RefSeq.1313290.3.CP005079.CDS.1730855.1730956.fwd or (fig|1313290.3.peg.1800)) or (RefSeq.1313290.3.CP005079.CDS.1729576.1730883.fwd or RefSeq.1313290.3.CP005079.CDS.1730855.1730956.fwd or (fig|1313290.3.peg.1800))

780. D Galactono 1 4 lactone hydroxyacylhydrolase (modelA_rxn02174_c0)
   H2O + D Galactono 1 4 lactone <-> H + D Galactonate  (cytosol_0)
   Genes: RefSeq_._1313290_._3_._CP005079_._CDS_._1304269_._1304817_._rev

781. violaxanthin neoxanthin isomerase epoxide opening (modelA_rxn04760_c0)
   9 cis Neoxanthin <-> 9 cis Violaxanthin  (cytosol_0)
   Genes: (fig|1313290.3.peg.24) or (fig|1313290.3.peg.48) or RefSeq.1313290.3.CP005079.CDS.21946.22248.rev or (fig|1313290.3.peg.25)

782. hydroxycinnamoyl CoA anthocyanidin 3 5 diglucoside 5 O glucoside 6 O hydroxycinnamoyltransferase (modelA_rxn07672_c0)
   4 Coumaroyl CoA + Cyanin <-> CoA + Cyanidin 3 O beta D glucoside 5 O 6 coumaroyl beta D glucoside  (cytosol_0)
   Genes: fig|1313290.3.peg.1327

783. R06064 (modelA_rxn04133_c0)
   H2O + 5 Hydroxyisourate -> CO2 + H + Allantoin  (cytosol_0)
   Genes: unknown gene

784. 5 6 Dihydrothymine amidohydrolase (modelA_rxn02190_c0)
   H2O + Dihydrothymine -> H + 3 Ureidoisobutyrate  (cytosol_0)
   Genes: RefSeq_._1313290_._3_._CP005079_._CDS_._1359338_._1360357_._rev

785. GTP 8 9 hydrolase (modelA_rxn00302_c0)
   H2O + GTP -> Formamidopyrimidine nucleoside triphosphate  (cytosol_0)
   Genes: (fig|1313290.3.peg.441) or RefSeq.1313290.3.CP005079.CDS.436823.438502.rev

786. 3 4 dihydroxyphenylethyleneglycol NAD oxidoreductase (modelA_rxn03333_c0)
   NAD + 3 4 Dihydroxyphenylethyleneglycol <-> NADH + H + 3 4 Dihydroxymandelaldehyde  (cytosol_0)
   Genes: (fig|1313290.3.peg.1319) or (fig|1313290.3.peg.997) or (fig|1313290.3.peg.996) or (fig|1313290.3.peg.995)

787. D mannose 6 phosphate 1 6 phosphomutase (modelA_rxn01329_c0)
   D mannose 6 phosphate <-> D Mannose1 phosphate  (cytosol_0)
   Genes: fig|1313290.3.peg.1246

788. ATP Sedoheptulose 7 phosphate 1 phosphotransferase (modelA_rxn01343_c0)
   ATP + Sedoheptulose7 phosphate <-> ADP + H + Sedoheptulose 1 7 bisphosphate  (cytosol_0)
   Genes: (RefSeq.1313290.3.CP005079.CDS.575143.576102.rev or (fig|1313290.3.peg.589)) or (fig|1313290.3.peg.10)

789. hydroxypyruvate carboxy lyase glycolaldehyde forming (modelA_rxn01014_c0)
   H + Hydroxypyruvate <-> CO2 + Glycolaldehyde  (cytosol_0)
   Genes: fig|1313290.3.peg.994

790. isotetradecanoyl Diacylglycerol kinase (modelA_rxn10255_c0)
   ATP + 1 2 Diisotetradecanoyl sn glycerol <-> ADP + 1 2 diisotetradecanoyl sn glycerol 3 phosphate  (cytosol_0)
   Genes: RefSeq.1313290.3.CP005079.CDS.538627.538995.rev or (fig|1313290.3.peg.546)

791. squalene NADPH oxygen oxidoreductase 2 3 epoxidizing (modelA_rxn02063_c0)
   NADPH + O2 + H + Supraene <-> H2O + NADP + Squalene 2 3 oxide  (cytosol_0)
   Genes: RefSeq_._1313290_._3_._CP005079_._CDS_._632592_._633203_._fwd

792. dTDP 4 amino 4 6 dideoxy D glucose ammonia lyase dTDP 3 oxo 4 6 dideoxy D glucose forming (modelA_rxn14293_c0)
   dTDP 4 amino 4 6 dideoxy D glucose <-> NH3 + dTDP 3 oxo 4 6 dideoxy D glucose  (cytosol_0)
   Genes: RefSeq.1313290.3.CP005079.CDS.885597.886571.rev or (fig|1313290.3.peg.948)

793. S Alkyl L cysteine S oxide alkyl sulfenate lyase (modelA_rxn06517_c0)
   S Alkyl L cysteine S oxide <-> Dehydroalanine + Alkyl sulfenate  (cytosol_0)
   Genes: fig|1313290.3.peg.845

794. diacylglycerol kinase n C14 0 (modelA_rxn08295_c0)
   ATP + 1 2 Diacyl sn glycerol ditetradecanoyl <-> ADP + 1 2 ditetradecanoyl sn glycerol 3 phosphate  (cytosol_0)
   Genes: RefSeq.1313290.3.CP005079.CDS.538627.538995.rev or (fig|1313290.3.peg.546)

795. ATP butanoate 1 phosphotransferase (modelA_rxn01236_c0)
   ATP + Butyrate <-> ADP + Butanoylphosphate  (cytosol_0)
   Genes: RefSeq.1313290.3.CP005079.CDS.994909.995964.rev or (fig|1313290.3.peg.1059)

796. diacylglycerol kinase n C16 1 (modelA_rxn08298_c0)
   ATP + 1 2 Diacyl sn glycerol dihexadec 9 enoyl <-> ADP + 1 2 dihexadec 9 enoyl sn glycerol 3 phosphate  (cytosol_0)
   Genes: RefSeq.1313290.3.CP005079.CDS.538627.538995.rev or (fig|1313290.3.peg.546)

797. 2 Hydroxybutyrate NAD oxidoreductase (modelA_rxn00741_c0)
   NAD + 2 Hydroxybutyrate <-> NADH + H + 2 Oxobutyrate  (cytosol_0)
   Genes: RefSeq.1313290.3.CP005079.CDS.1407843.1408784.fwd or (fig|1313290.3.peg.1472)

798. methyloxaloacetate carboxy lyase 2 oxobutanoate forming (modelA_rxn00736_c0)
   CO2 + 2 Oxobutyrate <-> H + Methyloxaloacetate  (cytosol_0)
   Genes: RefSeq.1313290.3.CP005079.CDS.1131977.1132927.rev or (fig|1313290.3.peg.1190)

799. UTP alpha D glucose 1 phosphate uridylyltransferase (modelA_rxn00213_c0)
   UTP + Glucose 1 phosphate -> PPi + UDP glucose  (cytosol_0)
   Genes: unknown gene

800. UDP glucose 4 epimerase (modelA_rxn00214_c0)
   UDP glucose <-> UDP galactose  (cytosol_0)
   Genes: RefSeq.1313290.3.CP005079.CDS.948923.949936.rev or (fig|1313290.3.peg.1017)

801. isoheptadecanoyl UDP glucosyltransferase monoglucosyl (modelA_rxn10283_c0)
   UDP glucose + 1 2 Diisoheptadecanoyl sn glycerol -> UDP + Monoglucosyl 1 2 diisoheptadecanoylglycerol  (cytosol_0)
   Genes: unknown gene

802. isoheptadecanoyl UDP glucosyltransferase diglucosyl (modelA_rxn10274_c0)
   UDP glucose + Monoglucosyl 1 2 diisoheptadecanoylglycerol -> UDP + Diglucosyl 1 2 diisoheptadecanoylglycerol  (cytosol_0)
   Genes: unknown gene

803. anteisoheptadecanoyl UDP glucosyltransferase monoglucosyl (modelA_rxn10284_c0)
   UDP glucose + 1 2 Dianteisoheptadecanoyl sn glycerol -> UDP + Monoglucosyl 1 2 dianteisoheptadecanoylglycerol  (cytosol_0)
   Genes: unknown gene

804. anteisoheptadecanoyl UDP glucosyltransferase diglucosyl (modelA_rxn10275_c0)
   UDP glucose + Monoglucosyl 1 2 dianteisoheptadecanoylglycerol -> UDP + Diglucosyl 1 2 dianteisoheptadecanoylglycerol  (cytosol_0)
   Genes: unknown gene

805. stearoyl UDP glucosyltransferase monoglucosyl (modelA_rxn10282_c0)
   UDP glucose + 1 2 Diacyl sn glycerol dioctadecanoyl -> UDP + Monoglucosyl 1 2 distearoylglycerol  (cytosol_0)
   Genes: unknown gene

806. stearoyl UDP glucosyltransferase diglucosyl (modelA_rxn10273_c0)
   UDP glucose + Monoglucosyl 1 2 distearoylglycerol -> UDP + Diglucosyl 1 2 distearoylglycerol  (cytosol_0)
   Genes: unknown gene

807. L cystathionine cysteine lyase deaminating 2 oxobutanoate forming (modelA_rxn00742_c0)
   H2O + Cystathionine -> NH3 + L Cysteine + 2 Oxobutyrate  (cytosol_0)
   Genes: unknown gene

808. protoheme ferro lyase protoporphyrin forming (modelA_rxn00224_c0)
   Heme + 2 H -> Protoporphyrin + Fe2  (cytosol_0)
   Genes: unknown gene

809. protoporphyrinogen IX oxygen oxidoreductase (modelA_rxn02304_c0)
   6 H2O + 2 Protoporphyrin -> 3 O2 + 2 ProtoporphyrinogenIX  (cytosol_0)
   Genes: unknown gene

810. Fe2 NAD oxidoreductase (modelA_rxn00068_c0)
   NAD + H + 2 Fe2 <-> NADH + 2 fe3  (cytosol_0)
   Genes: fig|1313290.3.peg.735

811. FeII oxygen oxidoreductase (modelA_rxn00056_c0)
   O2 + 4 H + 4 Fe2 <-> 2 H2O + 4 fe3  (cytosol_0)
   Genes: fig|1313290.3.peg.735

812. 5 methyltetrahydrofolate NADP oxidoreductase (modelA_rxn00910_c0)
   NADPH + H + 5 10 Methylenetetrahydrofolate -> NADP + 5 Methyltetrahydrofolate  (cytosol_0)
   Genes: unknown gene

813. L Isoleucine 2 oxoglutarate aminotransferase (modelA_rxn01575_c0)
   2 Oxoglutarate + L Isoleucine -> L Glutamate + 3MOP  (cytosol_0)
   Genes: unknown gene

814. S 3 methyl 2 oxopentanoate NAD 2 oxidoreductase CoA methylbutanoylating (modelA_rxn02269_c0)
   NAD + CoA + 3MOP -> NADH + CO2 + 2 Methylbutyryl CoA  (cytosol_0)
   Genes: unknown gene

815. Uroporphyrinogen III carboxy lyase (modelA_rxn02288_c0)
   4 CO2 + CoproporphyrinogenIII -> 4 H + UroporphyrinogenIII  (cytosol_0)
   Genes: unknown gene

816. ATP CMP phosphotransferase (modelB_rxn00364_c0)
   ATP + CMP + H <-> ADP + CDP  (cytosol_0)
   Genes: RefSeq.1000569.4.NZ_AFUG01000036.CDS.23922.24593.rev or (fig|1000569.4.peg.1112)

817. FACOAL160ISO (modelB_rxn05250_c0)
   ATP + CoA + fa6 -> PPi + AMP + fa6coa  (cytosol_0)
   Genes: fig|1000569.4.peg.848

818. 14 methyl pentadecanoyl ACP acyl carrier protein transferase (modelB_rxn05456_c0)
   CoA + 2 H + 14 methyl pentadecanoyl ACP <-> fa6coa + ACP  (cytosol_0)
   Genes: fig|1000569.4.peg.1081

819. Acyl carrier protein acetyltransferase (modelB_rxn05457_c0)
   CoA + Myristoyl ACP <-> Myristoyl CoA + ACP  (cytosol_0)
   Genes: fig|1000569.4.peg.1081

820. stearyl ACP acyl carrier protein transferase (modelB_rxn05459_c0)
   CoA + H + Octodecanoyl ACP <-> strcoa + ACP  (cytosol_0)
   Genes: fig|1000569.4.peg.1081

821. 13 methyl tetra decanoyl ACP acyl carrier protein transferase (modelB_rxn05453_c0)
   CoA + 2 H + 13 methyl tetra decanoyl ACP <-> fa3coa + ACP  (cytosol_0)
   Genes: fig|1000569.4.peg.1081

822. 2 methylbutanoyl CoA acyl carrier protein transferase (modelB_rxn05358_c0)
   2 Methylbutyryl CoA + ACP <-> CoA + H + 2 methylbutyryl ACP  (cytosol_0)
   Genes: fig|1000569.4.peg.1081

823. 4 methyl 3 oxo hexanoyl ACP malonyl acyl carrier protein C acyltransferase decarboxylating (modelB_rxn05359_c0)
   Malonyl acyl carrierprotein + 2 methylbutyryl ACP -> CO2 + ACP + 4 methyl 3 oxo hexanoyl ACP  (cytosol_0)
   Genes: (fig|1000569.4.peg.1082) and (fig|1000569.4.peg.1077)

824. 2 methylpropionyl CoA acyl carrier protein transferase (modelB_rxn05408_c0)
   Isobutyryl CoA + ACP <-> CoA + H + isobutyryl ACP  (cytosol_0)
   Genes: fig|1000569.4.peg.1081

825. 2 methylpropionyl ACP malonyl acyl carrier protein C acyltransferase decarboxylating (modelB_rxn05409_c0)
   Malonyl acyl carrierprotein + isobutyryl ACP -> CO2 + ACP + 4 methyl 3 oxo pentanoyl ACP  (cytosol_0)
   Genes: (fig|1000569.4.peg.1082) and (fig|1000569.4.peg.1077)

826. Acyl carrier protein acetyltransferase (modelB_rxn05458_c0)
   CoA + H + hexadecanoyl acp <-> Palmitoyl CoA + ACP  (cytosol_0)
   Genes: fig|1000569.4.peg.1081

827. Palmitoyl CoA retinol O acyltransferase (modelB_rxn01701_c0)
   Palmitoyl CoA + Retinol <-> CoA + Retinol palmitate  (cytosol_0)
   Genes: (fig|1000569.4.peg.966) or RefSeq.1000569.4.NZ_AFUG01000034.CDS.26.1057.rev

828. Palmitoyl CoA retinol O acyltransferase (modelB_rxn11892_c0)
   Palmitoyl CoA + 11 cis Retinol <-> CoA + 11 cis Retinyl palmitate  (cytosol_0)
   Genes: (fig|1000569.4.peg.966) or RefSeq.1000569.4.NZ_AFUG01000034.CDS.26.1057.rev

829. Palmitoyl CoA L serine C palmitoyltransferase decarboxylating (modelB_rxn00948_c0)
   L Serine + H + Palmitoyl CoA <-> CoA + CO2 + 3 Dehydrosphinganine  (cytosol_0)
   Genes: RefSeq_._1000569_._4_._NZ_AFUG01000040_._CDS_._3173_._5425_._rev or RefSeq_._1000569_._4_._NZ_AFUG01000048_._CDS_._27451_._30042_._rev

830. 14 methyl hexa decanoyl ACP acyl carrier protein transferase (modelB_rxn05452_c0)
   CoA + 2 H + 14 methyl hexa decanoyl ACP <-> fa12coa + ACP  (cytosol_0)
   Genes: fig|1000569.4.peg.1081

831. anteisoheptadecanoyl glycerol 3 phosphate O acyltransferase (modelB_rxn10206_c0)
   Glycerol 3 phosphate + fa12coa -> CoA + 1 anteisoheptadecanoyl sn glycerol 3 phosphate  (cytosol_0)
   Genes: unknown gene

832. anteisoheptadecanoyl 1 acylglycerol 3 phosphate O acyltransferase (modelB_rxn10215_c0)
   fa12coa + 1 anteisoheptadecanoyl sn glycerol 3 phosphate -> CoA + H + 1 2 dianteisoheptadecanoyl sn glycerol 3 phosphate  (cytosol_0)
   Genes: unknown gene

833. anteisoheptadecanoyl phosphatidate cytidylyltransferase (modelB_rxn10221_c0)
   CTP + 1 2 dianteisoheptadecanoyl sn glycerol 3 phosphate <-> PPi + H + CDP 1 2 dianteisoheptadecanoylglycerol  (cytosol_0)
   Genes: (fig|1000569.4.peg.492) or RefSeq.1000569.4.NZ_AFUG01000011.CDS.29219.30046.rev

834. anteisoheptadecanoyl CDPdiacylglycerol serine O phosphatidyltransferase (modelB_rxn10227_c0)
   L Serine + CDP 1 2 dianteisoheptadecanoylglycerol -> CMP + 2 H + Dianteisoheptadecanoylphosphatidylserine  (cytosol_0)
   Genes: fig|1000569.4.peg.1145

835. anteisoheptadecanoyl phosphatidylserine decarboxylase (modelB_rxn10233_c0)
   2 H + Dianteisoheptadecanoylphosphatidylserine <-> CO2 + Dianteisoheptadecanoylphosphatidylethanolamine  (cytosol_0)
   Genes: RefSeq.1000569.4.NZ_AFUG01000036.CDS.59081.59719.rev or (fig|1000569.4.peg.1146)

836. GramPositiveBiomass auto biomass (modelB_biomass0)
   41.2914 ATP + 0.00793966 NAD + 0.00793966 NADP + 0.00793966 CoA + 0.00793966 FAD + 0.00793966 Pyridoxal phosphate + 0.00793966 S Adenosyl L methionine + 0.261005 L Glutamate + 0.00793966 Heme + 0.00793966 Mn2 + 0.409331 Glycine + 0.00793966 Zn2 + 0.267561 L Alanine + 0.0424026 GTP + 0.323695 L Lysine + 0.148326 L Aspartate + 0.00793966 GSH + 0.00793966 Sulfate + 0.193398 L Arginine + 0.0261242 CTP + 0.261005 L Glutamine + 0.216753 L Serine + 0.00793966 TPP + 0.00793966 Cu2 + 0.113498 L Methionine + 0.0282247 UTP + 0.00793966 Ca2 + 0.0544956 L Tryptophan + 0.176189 L Phenylalanine + 41.257 H + 0.11104 L Tyrosine + 0.056954 L Cysteine + 0.00793966 Tetrahydrofolate + 0.00793966 Cl + 0.34746 L Leucine + 0.0164269 dATP + 0.00793966 Putrescine + 0.0819482 L Histidine + 0.161028 L Proline + 0.148326 L Asparagine + 0.00793966 Co2 + 0.307716 L Valine + 0.186842 L Threonine + 0.00793966 Calomide + 0.00793966 10 Formyltetrahydrofolate + 0.00793966 K + 0.00793966 Riboflavin + 0.0104496 dGTP + 0.00793966 Mg + 0.00793966 Spermidine + 0.270429 L Isoleucine + 0.00793966 5 Methyltetrahydrofolate + 0.0104496 dCTP + 0.0164269 TTP + 0.00793966 Siroheme + 0.00180606 Bactoprenyl diphosphate + 0.00793966 Fe2 + 0.00793966 fe3 + 0.00180606 tcam + 0.00793966 ACP + 0.00793966 2 Demethylmenaquinone 8 + 0.00793966 Menaquinone 8 + 0.00858713 phosphatidylethanolamine dioctadecanoyl + 0.00858713 Phosphatidylglycerol dioctadecanoyl + 0.00793966 Ubiquinone 8 + 0.00180606 Peptidoglycan polymer n subunits + 0.00180606 glycerol teichoic acid n45 linked unsubstituted + 0.00180606 glycerol teichoic acid n45 linked D ala substituted + 0.00180606 glycerol teichoic acid n45 linked glucose substituted + 0.00858713 Diisoheptadecanoylphosphatidylethanolamine + 0.00858713 Dianteisoheptadecanoylphosphatidylethanolamine + 0.00858713 Diisoheptadecanoylphosphatidylglycerol + 0.00858713 Dianteisoheptadecanoylphosphatidylglycerol + 0.00180606 Stearoyllipoteichoic acid n24 linked unsubstituted + 0.00180606 Isoheptadecanoyllipoteichoic acid n24 linked unsubstituted + 0.00180606 Anteisoheptadecanoyllipoteichoic acid n24 linked unsubstituted + 0.00180606 Stearoyllipoteichoic acid n24 linked glucose substituted + 0.00180606 Isoheptadecanoyllipoteichoic acid n24 linked glucose substituted + 0.00180606 Anteisoheptadecanoyllipoteichoic acid n24 linked glucose substituted + 0.00180606 Stearoyllipoteichoic acid n24 linked N acetyl D glucosamine + 0.00180606 Isoheptadecanoyllipoteichoic acid n24 linked N acetyl D glucosamine + 0.00180606 Anteisoheptadecanoyllipoteichoic acid n24 linked N acetyl D glucosamine + 0.00180606 Stearoyllipoteichoic acid n24 linked D alanine substituted + 0.00180606 Isoheptadecanoyllipoteichoic acid n24 linked D alanine substituted + 0.00180606 Anteisoheptadecanoyllipoteichoic acid n24 linked D alanine substituted + 0.00858713 Stearoylcardiolipin B subtilis + 0.00858713 Isoheptadecanoylcardiolipin B subtilis + 0.00858713 Anteisoheptadecanoylcardiolipin B subtilis + Protein biosynthesis + DNA replication + RNA transcription -> 45.354 H2O + 41.257 ADP + 41.2491 Phosphate + 0.184899 PPi + 0.00793966 Dimethylbenzimidazole + 0.00793966 Cobinamide + Biomass + 0.00793966 apo ACP + 0.00722423 Peptidoglycan polymer n 1 subunits  (cytosol_0)